Transport, Inner Membrane in Staphylococcus warneri SG1
Subsystem of KBase model GCF_000332735.1, a genome-scale metabolic model of Staphylococcus warneri SG1. It holds 29 reactions and 33 genes.
The model file names no subsystems; reactions are grouped by the subsystem or pathway that their identifiers have in BiGG, VMH, KEGG or MetaCyc, so a group may be only a fragment of its pathway.

reaction | equation | compartment | EC | gene rule | PMID
Urea transport via facilitate diffusion | Urea [extracellular space] ⇌ Urea [cytosol] | several | - | A284_RS15470 | -
D-glucosamine transport via PEP:Pyr PTS | Phosphoenolpyruvate [cytosol] + GLUM [extracellular space] ⇌ Pyruvate [cytosol] + D-Glucosamine phosphate [cytosol] | several | - | A284_RS20940 | -
D-fructose transport via PEP:Pyr PTS | Phosphoenolpyruvate [cytosol] + D-Fructose [extracellular space] ⇌ Pyruvate [cytosol] + D-fructose-1-phosphate [cytosol] | several | - | A284_RS20940 and A284_RS22335 | -
mannitol transport via PEP:Pyr PTS | Phosphoenolpyruvate [cytosol] + D-Mannitol [extracellular space] ⇌ Pyruvate [cytosol] + D-mannitol-1-phosphate [cytosol] | several | - | A284_RS20940 and A284_RS16095 and A284_RS16085 | -
maltose transport via PEP:Pyr PTS | Phosphoenolpyruvate [cytosol] + Maltose [extracellular space] ⇌ Pyruvate [cytosol] + maltose-6-phosphate [cytosol] | several | - | A284_RS20940 | -
sucrose transport via PEP:Pyr PTS | Phosphoenolpyruvate [cytosol] + Sucrose [extracellular space] ⇌ Pyruvate [cytosol] + 6-Phosphosucrose [cytosol] | several | - | A284_RS20940 and A284_RS14900 | -
Galactitol transport via PEP:Pyr PTS | Phosphoenolpyruvate [cytosol] + Dulcose [extracellular space] ⇌ Pyruvate [cytosol] + Galactitol 1-phosphate [cytosol] | several | - | A284_RS20940 | -
N-Acetyl-D-glucosamine transport via PEP:Pyr PTS | Phosphoenolpyruvate [cytosol] + N-Acetyl-D-glucosamine [extracellular space] ⇌ Pyruvate [cytosol] + N-Acetyl-D-glucosamine 6-phosphate [cytosol] | several | - | A284_RS17730 and A284_RS20940 | -
arbutin transport via PEP:Pyr PTS | Phosphoenolpyruvate [cytosol] + Ursin [extracellular space] ⇌ Pyruvate [cytosol] + Arbutin-6P [cytosol] | several | - | A284_RS20940 | -
D-sorbitol transport via PEP:Pyr PTS | Phosphoenolpyruvate [cytosol] + Sorbitol [extracellular space] ⇌ Pyruvate [cytosol] + Sorbitol 6-phosphate [cytosol] | several | - | A284_RS20940 | -
D-mannose transport via PEP:Pyr PTS | Phosphoenolpyruvate [cytosol] + D-Mannose [extracellular space] ⇌ Pyruvate [cytosol] + D-mannose-6-phosphate [cytosol] | several | - | A284_RS20940 | -
D-glucose transport via PEP:Pyr PTS | D-Glucose [extracellular space] + Phosphoenolpyruvate [cytosol] ⇌ Pyruvate [cytosol] + D-glucose-6-phosphate [cytosol] | several | - | (A284_RS14160 and A284_RS19060) or (A284_RS14160 and A284_RS20940 and A284_RS19060) | -
trehalose transport via PEP:Pyr PTS | Phosphoenolpyruvate [cytosol] + TRHL [extracellular space] ⇌ Pyruvate [cytosol] + Trehalose 6-phosphate [cytosol] | several | - | A284_RS23575 and A284_RS20940 | -
Na+/glutamate symport | L-Glutamate [extracellular space] + Na+ [extracellular space] ⇌ L-Glutamate [cytosol] + Na+ [cytosol] | several | - | A284_RS15140 | -
D-gluconate transport via proton symport, reversible | H+ [extracellular space] + GLCN [extracellular space] ⇌ H+ [cytosol] + GLCN [cytosol] | several | - | A284_RS14405 | -
arginine/ornithine antiporter | L-Arginine [extracellular space] + Ornithine [cytosol] ⇌ L-Arginine [cytosol] + Ornithine [extracellular space] | several | - | A284_RS13005 and A284_RS13425 | -
nonpolar-amino-acid-transporting ATPase | H2O [cytosol] + ATP [cytosol] + L-Methionine [extracellular space] → ADP [cytosol] + Phosphate [cytosol] + L-Methionine [cytosol] + H+ [cytosol] | several | 3.6.3.22 | A284_RS21710 and A284_RS21705 | -
choline transport via ABC system | H2O [cytosol] + ATP [cytosol] + Choline [extracellular space] → ADP [cytosol] + Phosphate [cytosol] + H+ [cytosol] + Choline [cytosol] | several | - | (A284_RS14605 and A284_RS14595 and A284_RS14600 and A284_RS14590) or A284_RS22230 | -
spermidine transport via ABC system | H2O [cytosol] + ATP [cytosol] + Spermidine [extracellular space] → ADP [cytosol] + Phosphate [cytosol] + H+ [cytosol] + Spermidine [cytosol] | several | 3.6.3.31 | A284_RS20850 and A284_RS20860 and A284_RS20865 and A284_RS20855 | -
D-methionine transport via ABC system | H2O [cytosol] + ATP [cytosol] + D-Methionine [extracellular space] → ADP [cytosol] + Phosphate [cytosol] + H+ [cytosol] + D-Methionine [cytosol] | several | 7.4.2.j | A284_RS21710 and A284_RS21705 | -
putrescine transport via ABC system | H2O [cytosol] + ATP [cytosol] + Putrescine [extracellular space] → ADP [cytosol] + Phosphate [cytosol] + H+ [cytosol] + Putrescine [cytosol] | several | 3.6.3.31 | A284_RS20850 and A284_RS20855 and A284_RS20860 and A284_RS20865 | -
ATP phosphohydrolase (polar-amino-acid-importing) | H2O [cytosol] + ATP [cytosol] + L-Glutamate [extracellular space] → ADP [cytosol] + Phosphate [cytosol] + L-Glutamate [cytosol] + H+ [cytosol] | several | 3.6.3.21 | A284_RS17220 | -
Glycine betaine transport via ABC system | H2O [cytosol] + ATP [cytosol] + BET [extracellular space] → ADP [cytosol] + Phosphate [cytosol] + H+ [cytosol] + BET [cytosol] | several | 3.A.1.12.- | A284_RS22235 or A284_RS22235 | -
formate transport in via proton symport | Formate [extracellular space] + H+ [extracellular space] ⇌ Formate [cytosol] + H+ [cytosol] | several | - | A284_RS14780 | -
manganese transport in via proton symport | Mn2+ [extracellular space] + H+ [extracellular space] → Mn2+ [cytosol] + H+ [cytosol] | several | 2.A.55.-.- | A284_RS20835 | -
Carnitine-ABC transport | H2O [cytosol] + ATP [cytosol] + Carnitine [extracellular space] → ADP [cytosol] + Phosphate [cytosol] + H+ [cytosol] + Carnitine [cytosol] | several | - | A284_RS14595 and A284_RS14605 and A284_RS14600 and A284_RS14590 | -
monosaccharide-transporting ATPase | H2O [cytosol] + ATP [cytosol] + D-Ribose [extracellular space] → ADP [cytosol] + Phosphate [cytosol] + H+ [cytosol] + D-Ribose [cytosol] | several | 3.6.3.17 | A284_RS12770 or A284_RS12765 | -
Crotono-betaine ABC transport | H2O [cytosol] + ATP [cytosol] + crotonobetaine [extracellular space] → ADP [cytosol] + Phosphate [cytosol] + H+ [cytosol] + crotonobetaine [cytosol] | several | - | A284_RS22235 | -
thiamine transport via ABC system | H2O [cytosol] + ATP [cytosol] + Thiamin [extracellular space] → ADP [cytosol] + Phosphate [cytosol] + H+ [cytosol] + Thiamin [cytosol] | several | 7.6.2.p | A284_RS20975 and A284_RS20970 | -

Genes: A284_RS15470, A284_RS20940, A284_RS22335, A284_RS15140, A284_RS16095, A284_RS16085, A284_RS14405, A284_RS13005, A284_RS13425, A284_RS21710, A284_RS21705, A284_RS14605, A284_RS14595, A284_RS14600, A284_RS14590, A284_RS22230, A284_RS14900, A284_RS20850, A284_RS20860, A284_RS20865, A284_RS20855, A284_RS17730, A284_RS17220, A284_RS22235, A284_RS14780, A284_RS20835, A284_RS14160, A284_RS19060, A284_RS23575, A284_RS12770, A284_RS12765, A284_RS20975, A284_RS20970